Pathway: Metabolic pathways - Staphylococcus aureus subsp. aureus ST228/18412 (MRSA) (part 3 of 6)
KEGG pathway sauv01100
Organism: Staphylococcus aureus subsp. aureus ST228/18412 (MRSA) (Prokaryotes > Bacteria > Bacilli > Staphylococcus)
Derived from the reference map by orthology, which does not show that the pathway is active here.

Riboflavin biosynthesis, plants and bacteria, GTP => riboflavin/FMN/FAD (module M00125, partly present):
5. New starting compound: D-Ribulose 5-phosphate <=> L-3,4-Dihydroxybutan-2-one 4-phosphate. D-Ribulose 5-phosphate <=> L-3,4-Dihydroxybutan-2-one 4-phosphate + Formate (R07281, EC 4.1.99.12). Catalysed by 3,4-dihydroxy 2-butanone 4-phosphate synthase / GTP cyclohydrolase II: ribBA.
6. 5-Amino-6-(1-D-ribitylamino)uracil + L-3,4-Dihydroxybutan-2-one 4-phosphate <=> 6,7-Dimethyl-8-(D-ribityl)lumazine. Reaction R04457. No gene is listed for this step.
7. 6,7-Dimethyl-8-(D-ribityl)lumazine <=> Riboflavin. 2 6,7-Dimethyl-8-(D-ribityl)lumazine <=> Riboflavin + 5-Amino-6-(1-D-ribitylamino)uracil (R00066, EC 2.5.1.9). Catalysed by riboflavin synthase: ribB (SAI7S6_1013010).
8. Riboflavin <=> FMN. ATP + Riboflavin <=> ADP + FMN (R00549, EC 2.7.1.26). Catalysed by riboflavin kinase / FMN adenylyltransferase: ribC (SAI7S6_1009140).
9. FMN <=> FAD. ATP + FMN <=> Diphosphate + FAD (R00161, EC 2.7.7.2). Catalysed by riboflavin kinase / FMN adenylyltransferase: ribC.

Menaquinone biosynthesis, chorismate (+ polyprenyl-PP) => menaquinol (module M00116, partly present):
1. Chorismate <=> Isochorismate (R01717, EC 5.4.4.2). Catalysed by menaquinone-specific isochorismate synthase: SAI7S6_1007370.
2. Isochorismate <=> 2-Succinyl-5-enolpyruvyl-6-hydroxy-3-cyclohexene-1-carboxylate. Isochorismate + 2-Oxoglutarate <=> 2-Succinyl-5-enolpyruvyl-6-hydroxy-3-cyclohexene-1-carboxylate + CO2 (R08165, EC 2.2.1.9). Catalysed by 2-succinyl-5-enolpyruvyl-6-hydroxy-3-cyclohexene-1-carboxylate synthase: menD (SAI7S6_1007380).
3. 2-Succinyl-5-enolpyruvyl-6-hydroxy-3-cyclohexene-1-carboxylate <=> (1R,6R)-6-Hydroxy-2-succinylcyclohexa-2,4-diene-1-carboxylate. 2-Succinyl-5-enolpyruvyl-6-hydroxy-3-cyclohexene-1-carboxylate <=> (1R,6R)-6-Hydroxy-2-succinylcyclohexa-2,4-diene-1-carboxylate + Pyruvate (R08166, EC 4.2.99.20). Catalysed by 2-succinyl-6-hydroxy-2,4-cyclohexadiene-1-carboxylate synthase: SAI7S6_1007390.
4. (1R,6R)-6-Hydroxy-2-succinylcyclohexa-2,4-diene-1-carboxylate <=> 2-Succinylbenzoate. 2-Succinylbenzoate + H2O <=> (1R,6R)-6-Hydroxy-2-succinylcyclohexa-2,4-diene-1-carboxylate (R04031, EC 4.2.1.113). Catalysed by o-succinylbenzoate synthase: menC (SAI7S6_1013170).
5. 2-Succinylbenzoate <=> 2-Succinylbenzoyl-CoA. ATP + 2-Succinylbenzoate + CoA <=> AMP + Diphosphate + 2-Succinylbenzoyl-CoA (R04030, EC 6.2.1.26). Catalysed by o-succinylbenzoate---CoA ligase: menE (SAI7S6_1013180).
6. 2-Succinylbenzoyl-CoA <=> 1,4-Dihydroxy-2-naphthoyl-CoA. 2-Succinylbenzoyl-CoA <=> 1,4-Dihydroxy-2-naphthoyl-CoA + H2O (R07263, EC 4.1.3.36). Catalysed by naphthoate synthase: menB (SAI7S6_1007400).
7. 1,4-Dihydroxy-2-naphthoyl-CoA <=> 1,4-Dihydroxy-2-naphthoate. Reaction R07262. No gene is listed for this step.
8. 1,4-Dihydroxy-2-naphthoate + all-trans-Polyprenyl diphosphate <=> Demethylmenaquinol. all-trans-Polyprenyl diphosphate + 1,4-Dihydroxy-2-naphthoate <=> Demethylmenaquinol + Diphosphate + CO2 (R10757, EC 2.5.1.74). Catalysed by 1,4-dihydroxy-2-naphthoate polyprenyltransferase: SAI7S6_1007360.
9. Demethylmenaquinol <=> Menaquinol. Demethylmenaquinol + S-Adenosyl-L-methionine <=> Menaquinol + S-Adenosyl-L-homocysteine (R09736, EC 2.1.1.163). Catalysed by demethylmenaquinone methyltransferase / 2-methoxy-6-polyprenyl-1,4-benzoquinol methylase: ubiE (SAI7S6_1010650).

Lysine biosynthesis, acetyl-DAP pathway, aspartate => lysine (module M00525, partly present):
1. L-Aspartate <=> 4-Phospho-L-aspartate. Reaction R00480 (SAI7S6_1009540, lysC), as in step 1 of module M00017.
2. 4-Phospho-L-aspartate <=> L-Aspartate 4-semialdehyde. Reaction R02291 (asd), as in step 2 of module M00017.
3. L-Aspartate 4-semialdehyde <=> (2S,4S)-4-Hydroxy-2,3,4,5-tetrahydrodipicolinate. L-Aspartate 4-semialdehyde + Pyruvate <=> (2S,4S)-4-Hydroxy-2,3,4,5-tetrahydrodipicolinate + H2O (R10147, EC 4.3.3.7). Catalysed by 4-hydroxy-tetrahydrodipicolinate synthase: dapA (SAI7S6_1010090).
4. (2S,4S)-4-Hydroxy-2,3,4,5-tetrahydrodipicolinate <=> 2,3,4,5-Tetrahydrodipicolinate. 2,3,4,5-Tetrahydrodipicolinate + NAD+ + H2O <=> (2S,4S)-4-Hydroxy-2,3,4,5-tetrahydrodipicolinate + NADH + H+ (R04198, EC 1.17.1.8). Catalysed by 4-hydroxy-tetrahydrodipicolinate reductase: dapB (SAI7S6_1010100). Alternatively: 2,3,4,5-Tetrahydrodipicolinate + NADP+ + H2O <=> (2S,4S)-4-Hydroxy-2,3,4,5-tetrahydrodipicolinate + NADPH + H+ (R04199, EC 1.17.1.8). Catalysed by 4-hydroxy-tetrahydrodipicolinate reductase: dapB.
5. 2,3,4,5-Tetrahydrodipicolinate <=> N-Acetyl-L-2-amino-6-oxopimelate. 2,3,4,5-Tetrahydrodipicolinate + Acetyl-CoA + H2O <=> N-Acetyl-L-2-amino-6-oxopimelate + CoA (R04364, EC 2.3.1.89). Catalysed by tetrahydrodipicolinate N-acetyltransferase: dapH (SAI7S6_1010110).
6. N-Acetyl-L-2-amino-6-oxopimelate <=> N6-Acetyl-LL-2,6-diaminoheptanedioate. N6-Acetyl-LL-2,6-diaminoheptanedioate + 2-Oxoglutarate <=> N-Acetyl-L-2-amino-6-oxopimelate + L-Glutamate (R04467, EC 2.6.1.-). Catalysed by aminotransferase: SAI7S6_1007430.
7. N6-Acetyl-LL-2,6-diaminoheptanedioate <=> LL-2,6-Diaminoheptanedioate. Reaction R02733. No gene is listed for this step.
8. LL-2,6-Diaminoheptanedioate <=> meso-2,6-Diaminoheptanedioate. Reaction R02735. No gene is listed for this step.
9. meso-2,6-Diaminoheptanedioate <=> L-Lysine. meso-2,6-Diaminoheptanedioate <=> L-Lysine + CO2 (R00451, EC 4.1.1.20). Catalysed by diaminopimelate decarboxylase: lysA (SAI7S6_1010140).

Siroheme biosynthesis, glutamyl-tRNA => siroheme (module M00846, partly present):
1. L-Glutamyl-tRNA(Glu) <=> (S)-4-Amino-5-oxopentanoate. Reaction R04109 (SAI7S6_1012170), as in step 1 of module M00926.
2. (S)-4-Amino-5-oxopentanoate <=> 5-Aminolevulinate. Reaction R02272 (hemL1, hemL2), as in step 2 of module M00926.
3. 5-Aminolevulinate <=> Porphobilinogen. Reaction R00036 (hemB), as in step 3 of module M00926.
4. Porphobilinogen <=> Hydroxymethylbilane. Reaction R00084 (hemC), as in step 4 of module M00926.
5. Hydroxymethylbilane <=> Uroporphyrinogen III. Reaction R03165 (hemD), as in step 5 of module M00926.
6. Uroporphyrinogen III <=> Precorrin 2. 2 S-Adenosyl-L-methionine + Uroporphyrinogen III <=> 2 S-Adenosyl-L-homocysteine + Precorrin 2 (R03194, EC 2.1.1.107). Catalysed by uroporphyrin-III C-methyltransferase: nasF (SAI7S6_1017770).
7. Precorrin 2 <=> Sirohydrochlorin. Precorrin 2 + NAD+ <=> Sirohydrochlorin + NADH + H+ (R03947, EC 1.3.1.76). Catalysed by precorrin-2 dehydrogenase: SAI7S6_1019570.
8. Sirohydrochlorin <=> Siroheme. Reaction R02864. No gene is listed for this step.

PreQ1 biosynthesis, GTP => 7-Aminomethyl-7-deazaguanine (module M00988, partly present):
1. GTP <=> Formamidopyrimidine nucleoside triphosphate. Reaction R00428 (folE2), as in step 1 of module M00126.
2. Formamidopyrimidine nucleoside triphosphate <=> 2,5-Diaminopyrimidine nucleoside triphosphate. Reaction R05046 (folE2), as in step 2 of module M00126.
3. 2,5-Diaminopyrimidine nucleoside triphosphate <=> 2,5-Diamino-6-(5'-triphosphoryl-3',4'-trihydroxy-2'-oxopentyl)-amino-4-oxopyrimidine. Reaction R05048 (folE2), as in step 3 of module M00126.
4. 2,5-Diamino-6-(5'-triphosphoryl-3',4'-trihydroxy-2'-oxopentyl)-amino-4-oxopyrimidine <=> 7,8-Dihydroneopterin 3'-triphosphate. Reaction R04639 (folE2), as in step 4 of module M00126.
5. 7,8-Dihydroneopterin 3'-triphosphate <=> 6-Carboxy-5,6,7,8-tetrahydropterin. Reaction R09959. No gene is listed for this step.
6. 6-Carboxy-5,6,7,8-tetrahydropterin <=> 7-Carboxy-7-carbaguanine. 6-Carboxy-5,6,7,8-tetrahydropterin <=> 7-Carboxy-7-carbaguanine + Ammonia (R10002, EC 4.3.99.3). Catalysed by 7-carboxy-7-deazaguanine synthase: SAI7S6_1005500.
7. 7-Carboxy-7-carbaguanine <=> 7-Cyano-7-carbaguanine. 2 ATP + Ammonia + 7-Carboxy-7-carbaguanine <=> 2 AMP + 2 Diphosphate + 7-Cyano-7-carbaguanine (R09978, EC 6.3.4.20). Catalysed by 7-cyano-7-deazaguanine synthase: queC (SAI7S6_1005510).
8. 7-Cyano-7-carbaguanine <=> 7-Aminomethyl-7-carbaguanine. 7-Aminomethyl-7-carbaguanine + 2 NADP+ <=> 7-Cyano-7-carbaguanine + 2 NADPH + 2 H+ (R07605, EC 1.7.1.13). Catalysed by 7-cyano-7-deazaguanine reductase: queF (SAI7S6_1005660).

De novo pyrimidine biosynthesis, glutamine (+ PRPP) => UMP (module M00051, partly present):
1. L-Glutamine <=> Carbamoyl phosphate. 2 ATP + L-Glutamine + HCO3- + H2O <=> 2 ADP + Orthophosphate + L-Glutamate + Carbamoyl phosphate (R00575, EC 6.3.5.5). Catalysed by carbamoyl-phosphate synthase large subunit: carB (SAI7S6_1008570); carbamoyl-phosphate synthase small subunit: carA (SAI7S6_1008560).
2. Carbamoyl phosphate <=> N-Carbamoyl-L-aspartate. Carbamoyl phosphate + L-Aspartate <=> Orthophosphate + N-Carbamoyl-L-aspartate (R01397, EC 2.1.3.2). Catalysed by aspartate carbamoyltransferase catalytic subunit: pyrB (SAI7S6_1008540).
3. N-Carbamoyl-L-aspartate <=> (S)-Dihydroorotate. (S)-Dihydroorotate + H2O <=> N-Carbamoyl-L-aspartate (R01993, EC 3.5.2.3). Catalysed by dihydroorotase: pyrC (SAI7S6_1008550).
4. (S)-Dihydroorotate <=> Orotate. (S)-Dihydroorotate + Fumarate <=> Orotate + Succinate (R01867, EC 1.3.98.1). Catalysed by dihydroorotate dehydrogenase (fumarate): SAI7S6_1019270.
5. Orotate + 5-Phospho-alpha-D-ribose 1-diphosphate <=> Orotidine 5'-phosphate. Orotidine 5'-phosphate + Diphosphate <=> Orotate + 5-Phospho-alpha-D-ribose 1-diphosphate (R01870, EC 2.4.2.10). Catalysed by orotate phosphoribosyltransferase: pyrE (SAI7S6_1008590).
6. Orotidine 5'-phosphate <=> UMP. Orotidine 5'-phosphate <=> UMP + CO2 (R00965, EC 4.1.1.23). Catalysed by orotidine-5'-phosphate decarboxylase: pyrF (SAI7S6_1008580).

C5 isoprenoid biosynthesis, mevalonate pathway (module M00095, partly present):
1. Acetyl-CoA <=> Acetoacetyl-CoA. 2 Acetyl-CoA <=> CoA + Acetoacetyl-CoA (R00238, EC 2.3.1.16, 2.3.1.9). Catalysed by acetyl-CoA C-acetyltransferase: SAI7S6_1002720, SAI7S6_1004460; acetyl-CoA acyltransferase: SAI7S6_1001760.
2. Acetoacetyl-CoA + Acetyl-CoA <=> (S)-3-Hydroxy-3-methylglutaryl-CoA. (S)-3-Hydroxy-3-methylglutaryl-CoA + CoA <=> Acetyl-CoA + H2O + Acetoacetyl-CoA (R01978, EC 2.3.3.10). Catalysed by hydroxymethylglutaryl-CoA synthase: mvaS (SAI7S6_1018950).
3. (S)-3-Hydroxy-3-methylglutaryl-CoA <=> (R)-Mevalonate. Reaction R02082. No gene is listed for this step.
4. (R)-Mevalonate <=> (R)-5-Phosphomevalonate. ATP + (R)-Mevalonate <=> ADP + (R)-5-Phosphomevalonate (R02245, EC 2.7.1.36). Catalysed by mevalonate kinase: mvaK1 (SAI7S6_1004550).
5. (R)-5-Phosphomevalonate <=> (R)-5-Diphosphomevalonate. ATP + (R)-5-Phosphomevalonate <=> ADP + (R)-5-Diphosphomevalonate (R03245, EC 2.7.4.2). Catalysed by phosphomevalonate kinase: mvaK2 (SAI7S6_1004570).
6. (R)-5-Diphosphomevalonate <=> Isopentenyl diphosphate. ATP + (R)-5-Diphosphomevalonate <=> ADP + Orthophosphate + Isopentenyl diphosphate + CO2 (R01121, EC 4.1.1.33). Catalysed by diphosphomevalonate decarboxylase: mvaD (SAI7S6_1004560).
7. Isopentenyl diphosphate <=> Dimethylallyl diphosphate (R01123, EC 5.3.3.2). Catalysed by isopentenyl-diphosphate Delta-isomerase: fni (SAI7S6_1017370).

Pimeloyl-ACP biosynthesis, BioC-BioH pathway, malonyl-ACP => pimeloyl-ACP (module M00572, partly present):
1. Malonyl-[acyl-carrier protein] <=> Malonyl-[acp] methyl ester. Reaction R09543. No gene is listed for this step.
2. Malonyl-[acp] methyl ester <=> 3-Ketoglutaryl-[acp] methyl ester. Malonyl-[acp] methyl ester + Malonyl-[acyl-carrier protein] <=> 3-Ketoglutaryl-[acp] methyl ester + CO2 + Acyl-carrier protein (R10115, EC 2.3.1.179). Catalysed by 3-oxoacyl-[acyl-carrier-protein] synthase II: fabF.
3. 3-Ketoglutaryl-[acp] methyl ester <=> 3-Hydroxyglutaryl-[acp] methyl ester. 3-Ketoglutaryl-[acp] methyl ester + NADPH + H+ <=> 3-Hydroxyglutaryl-[acp] methyl ester + NADP+ (R10116, EC 1.1.1.100). Catalysed by 3-oxoacyl-[acyl-carrier protein] reductase: fabG (SAI7S6_1008790), SAI7S6_1009210.
4. 3-Hydroxyglutaryl-[acp] methyl ester <=> Enoylglutaryl-[acp] methyl ester. Reaction R10117. No gene is listed for this step.
5. Enoylglutaryl-[acp] methyl ester <=> Glutaryl-[acp] methyl ester. Enoylglutaryl-[acp] methyl ester + NADPH + H+ <=> Glutaryl-[acp] methyl ester + NADP+ (R10118, EC 1.3.1.10). Catalysed by enoyl-[acyl-carrier protein] reductase I: fabI (SAI7S6_1007140).
6. Glutaryl-[acp] methyl ester <=> 3-Ketopimeloyl-[acp] methyl ester. Glutaryl-[acp] methyl ester + Malonyl-[acyl-carrier protein] <=> 3-Ketopimeloyl-[acp] methyl ester + CO2 + Acyl-carrier protein (R10119, EC 2.3.1.179). Catalysed by 3-oxoacyl-[acyl-carrier-protein] synthase II: fabF.
7. 3-Ketopimeloyl-[acp] methyl ester <=> 3-Hydroxypimeloyl-[acp] methyl ester. 3-Ketopimeloyl-[acp] methyl ester + NADPH + H+ <=> 3-Hydroxypimeloyl-[acp] methyl ester + NADP+ (R10120, EC 1.1.1.100). Catalysed by 3-oxoacyl-[acyl-carrier protein] reductase: fabG, SAI7S6_1009210.
8. 3-Hydroxypimeloyl-[acp] methyl ester <=> Enoylpimeloyl-[acp] methyl ester. Reaction R10121. No gene is listed for this step.
9. Enoylpimeloyl-[acp] methyl ester <=> Pimeloyl-[acyl-carrier protein] methyl ester. Enoylpimeloyl-[acp] methyl ester + NADPH + H+ <=> Pimeloyl-[acyl-carrier protein] methyl ester + NADP+ (R10122, EC 1.3.1.10). Catalysed by enoyl-[acyl-carrier protein] reductase I: fabI.
10. Pimeloyl-[acyl-carrier protein] methyl ester <=> Pimeloyl-[acyl-carrier protein]. Reaction R09725. No gene is listed for this step.

Tryptophan biosynthesis, chorismate => tryptophan (module M00023, partly present):
1. Chorismate <=> Anthranilate. Chorismate + Ammonia <=> Anthranilate + Pyruvate + H2O (R00985, EC 4.1.3.27). Catalysed by anthranilate synthase component I: trpE (SAI7S6_1009840); anthranilate synthase component II: trpG (SAI7S6_1009850). Alternatively: Chorismate + L-Glutamine <=> Anthranilate + Pyruvate + L-Glutamate (R00986, EC 4.1.3.27). Catalysed by anthranilate synthase component I: trpE; anthranilate synthase component II: trpG.
2. Anthranilate <=> N-(5-Phospho-D-ribosyl)anthranilate. N-(5-Phospho-D-ribosyl)anthranilate + Diphosphate <=> Anthranilate + 5-Phospho-alpha-D-ribose 1-diphosphate (R01073, EC 2.4.2.18). Catalysed by anthranilate phosphoribosyltransferase: trpD (SAI7S6_1009860).
3. N-(5-Phospho-D-ribosyl)anthranilate <=> 1-(2-Carboxyphenylamino)-1-deoxy-D-ribulose 5-phosphate. Reaction R03509. No gene is listed for this step.
4. 1-(2-Carboxyphenylamino)-1-deoxy-D-ribulose 5-phosphate <=> Indoleglycerol phosphate. 1-(2-Carboxyphenylamino)-1-deoxy-D-ribulose 5-phosphate <=> Indoleglycerol phosphate + CO2 + H2O (R03508, EC 4.1.1.48). Catalysed by indole-3-glycerol phosphate synthase: trpC (SAI7S6_1009870).
5. Indoleglycerol phosphate <=> L-Tryptophan. L-Serine + Indoleglycerol phosphate <=> L-Tryptophan + D-Glyceraldehyde 3-phosphate + H2O (R02722, EC 4.2.1.20). Catalysed by tryptophan synthase alpha chain: trpA (SAI7S6_1009890); tryptophan synthase beta chain: trpB (SAI7S6_1009880).

Cysteine biosynthesis, methionine => cysteine (module M00609, partly present):
1. L-Methionine <=> S-Adenosyl-L-methionine. Orthophosphate + Diphosphate + S-Adenosyl-L-methionine <=> ATP + L-Methionine + H2O (R00177, EC 2.5.1.6). Catalysed by S-adenosylmethionine synthetase: metK (SAI7S6_1013130).
2. S-Adenosyl-L-methionine <=> S-Adenosyl-L-homocysteine. Reaction R10404. No gene is listed for this step.
3. S-Adenosyl-L-homocysteine <=> S-Ribosyl-L-homocysteine. S-Adenosyl-L-homocysteine + H2O <=> S-Ribosyl-L-homocysteine + Adenine (R00194, EC 3.2.2.9). Catalysed by adenosylhomocysteine nucleosidase: mtnN (SAI7S6_1011650).
4. S-Ribosyl-L-homocysteine <=> L-Homocysteine. S-Ribosyl-L-homocysteine <=> (S)-4,5-Dihydroxypentane-2,3-dione + L-Homocysteine (R01291, EC 4.4.1.21). Catalysed by S-ribosylhomocysteine lyase: luxS (SAI7S6_1015750).
5. L-Homocysteine <=> L-Cystathionine. O-Acetyl-L-serine + L-Homocysteine <=> L-Cystathionine + Acetate (R10305, EC 2.5.1.134). Catalysed by cystathionine beta-synthase (O-acetyl-L-serine): SAI7S6_1003350.
6. L-Cystathionine <=> L-Cysteine. L-Cystathionine + H2O <=> L-Cysteine + Ammonia + 2-Oxobutanoate (R01001, EC 4.4.1.1). Catalysed by cystathionine gamma-lyase / homocysteine desulfhydrase: metB (SAI7S6_1003360).

Pyrimidine deoxyribonucleotide biosynthesis, UDP => dTTP (module M00938, partly present):
1. UDP <=> dUDP. Reaction R02018 (nrdE, nrdF), as in step 7 of module M00053.
2. dUDP <=> dUTP. Reaction R02331 (ndk), as in step 8 of module M00053.
3. dUTP <=> dUMP. Reaction R02100. No gene is listed for this step.
4. dUMP <=> dTMP. dUMP + 5,10-Methylenetetrahydrofolate <=> Dihydrofolate + dTMP (R02101, EC 2.1.1.45). Catalysed by thymidylate synthase: SAI7S6_1010330.
5. dTMP <=> dTDP. ATP + dTMP <=> ADP + dTDP (R02094, EC 2.7.4.9). Catalysed by dTMP kinase: tmk (SAI7S6_1003580).
6. dTDP <=> dTTP. ATP + dTDP <=> ADP + dTTP (R02093, EC 2.7.4.6). Catalysed by nucleoside-diphosphate kinase: ndk.

Methylcitrate cycle (module M00982, partly present):
1. Oxaloacetate + Propanoyl-CoA <=> 2-Methylcitrate. 2-Methylcitrate + CoA <=> Propanoyl-CoA + Oxaloacetate + H2O (R00931, EC 2.3.3.5). Catalysed by 2-methylcitrate synthase: citZ.
2. 2-Methylcitrate <=> 2-Methyl-trans-aconitate. Reaction R11263. No gene is listed for this step.
3. 2-Methyl-trans-aconitate <=> (Z)-But-2-ene-1,2,3-tricarboxylate. Reaction R11264. No gene is listed for this step.
4. (Z)-But-2-ene-1,2,3-tricarboxylate <=> (2S,3R)-3-Hydroxybutane-1,2,3-tricarboxylate. (2S,3R)-3-Hydroxybutane-1,2,3-tricarboxylate <=> (Z)-But-2-ene-1,2,3-tricarboxylate + H2O (R04425, EC 4.2.1.99). Catalysed by aconitate hydratase A / 2-methylisocitrate dehydratase: acnA.
5. (2S,3R)-3-Hydroxybutane-1,2,3-tricarboxylate <=> Succinate. Reaction R00409. No gene is listed for this step.
6. Succinate <=> Fumarate. Reaction R02164 (sdhA, sdhB, sdhC), as in step 8 of module M00009.
7. Fumarate <=> (S)-Malate. Reaction R01082 (fumC), as in step 9 of module M00009.
8. (S)-Malate <=> Oxaloacetate. Reaction R00361 (mqo1, mqo), as in step 10 of module M00009.

Ornithine biosynthesis, glutamate => ornithine (module M00028, partly present):
1. L-Glutamate <=> N-Acetyl-L-glutamate. Acetyl-CoA + L-Glutamate <=> CoA + N-Acetyl-L-glutamate (R00259, EC 2.3.1.1). Catalysed by glutamate N-acetyltransferase / amino-acid N-acetyltransferase: argJ (SAI7S6_1001330).
2. N-Acetyl-L-glutamate <=> N-Acetyl-L-glutamate 5-phosphate. ATP + N-Acetyl-L-glutamate <=> ADP + N-Acetyl-L-glutamate 5-phosphate (R02649, EC 2.7.2.8). Catalysed by acetylglutamate kinase: argB (SAI7S6_1001320).
3. N-Acetyl-L-glutamate 5-phosphate <=> N-Acetyl-L-glutamate 5-semialdehyde. N-Acetyl-L-glutamate 5-semialdehyde + Orthophosphate + NADP+ <=> N-Acetyl-L-glutamate 5-phosphate + NADPH + H+ (R03443, EC 1.2.1.38). Catalysed by N-acetyl-gamma-glutamyl-phosphate reductase: argC (SAI7S6_1001340).
4. N-Acetyl-L-glutamate 5-semialdehyde <=> N-Acetylornithine. Reaction R02283. No gene is listed for this step.
5. N-Acetylornithine <=> L-Ornithine. N-Acetylornithine + L-Glutamate <=> L-Ornithine + N-Acetyl-L-glutamate (R02282, EC 2.3.1.35). Catalysed by glutamate N-acetyltransferase / amino-acid N-acetyltransferase: argJ.

Pantothenate biosynthesis, valine/L-aspartate => pantothenate (module M00119, partly present):
1. L-Valine <=> 3-Methyl-2-oxobutanoic acid. Reaction R01214 (ilvE), as in step 5 of module M00019.
2. 3-Methyl-2-oxobutanoic acid <=> 2-Dehydropantoate. 5,10-Methylenetetrahydrofolate + 3-Methyl-2-oxobutanoic acid + H2O <=> Tetrahydrofolate + 2-Dehydropantoate (R01226, EC 2.1.2.11). Catalysed by 3-methyl-2-oxobutanoate hydroxymethyltransferase: panB (SAI7S6_1019400).
3. 2-Dehydropantoate <=> (R)-Pantoate. (R)-Pantoate + NADP+ <=> 2-Dehydropantoate + NADPH + H+ (R02472, EC 1.1.1.169). Catalysed by 2-dehydropantoate 2-reductase: panE (SAI7S6_1018160), SAI7S6_1019410.
4. New starting compound: L-Aspartate <=> beta-Alanine. Reaction R00489. No gene is listed for this step.
5. (R)-Pantoate + beta-Alanine <=> Pantothenate. ATP + (R)-Pantoate + beta-Alanine <=> AMP + Diphosphate + Pantothenate (R02473, EC 6.3.2.1). Catalysed by pantoate--beta-alanine ligase: panC (SAI7S6_1019390).

Molybdenum cofactor biosynthesis, GTP => molybdenum cofactor (module M00880, partly present):
1. GTP <=> (8S)-3',8-Cyclo-7,8-dihydroguanosine 5'-triphosphate. GTP + S-Adenosyl-L-methionine + Reduced acceptor <=> (8S)-3',8-Cyclo-7,8-dihydroguanosine 5'-triphosphate + 5'-Deoxyadenosine + L-Methionine + Acceptor (R09394, EC 4.1.99.22). Catalysed by GTP 3',8-cyclase: moaA (SAI7S6_1016730).
2. (8S)-3',8-Cyclo-7,8-dihydroguanosine 5'-triphosphate <=> Precursor Z. (8S)-3',8-Cyclo-7,8-dihydroguanosine 5'-triphosphate + H2O <=> Precursor Z + Diphosphate (R11372, EC 4.6.1.17). Catalysed by cyclic pyranopterin monophosphate synthase: moaC (SAI7S6_1016770).
3. Precursor Z <=> Molybdopterin. Reaction R09395. No gene is listed for this step.
4. Molybdopterin <=> Adenylated molybdopterin. ATP + Molybdopterin <=> Diphosphate + Adenylated molybdopterin (R09726, EC 2.7.7.75). Catalysed by molybdopterin adenylyltransferase: moaB (SAI7S6_1016780).
5. Adenylated molybdopterin <=> Molybdoenzyme molybdenum cofactor. Adenylated molybdopterin + Molybdate <=> Molybdoenzyme molybdenum cofactor + AMP + H2O (R09735, EC 2.10.1.1). Catalysed by molybdopterin molybdotransferase: moeA (SAI7S6_1016760).

Isoleucine biosynthesis, pyruvate => 2-oxobutanoate (module M00535, partly present):
1. Pyruvate <=> (R)-2-Methylmalate. Reaction R07399. No gene is listed for this step.
2. (R)-2-Methylmalate <=> 2-Methylmaleate. (R)-2-Methylmalate <=> 2-Methylmaleate + H2O (R03896, EC 4.2.1.35). Catalysed by 3-isopropylmalate/(R)-2-methylmalate dehydratase large subunit: leuC; 3-isopropylmalate/(R)-2-methylmalate dehydratase small subunit: leuD.
3. 2-Methylmaleate <=> D-erythro-3-Methylmalate. 2-Methylmaleate + H2O <=> D-erythro-3-Methylmalate (R03898, EC 4.2.1.35). Catalysed by 3-isopropylmalate/(R)-2-methylmalate dehydratase large subunit: leuC; 3-isopropylmalate/(R)-2-methylmalate dehydratase small subunit: leuD.
4. D-erythro-3-Methylmalate <=> 2-Oxobutanoate. 2-Oxobutanoate + CO2 + NADH + H+ <=> D-erythro-3-Methylmalate + NAD+ (R00994, EC 1.1.1.85). Catalysed by 3-isopropylmalate dehydrogenase: leuB.

Dissimilatory nitrate reduction, nitrate => ammonia (module M00530, partly present):
1. Nitrate <=> Nitrite. Nitrite + Acceptor + H2O <=> Nitrate + Reduced acceptor (R00798, EC 1.7.99.-). Catalysed by nitrate reductase / nitrite oxidoreductase, alpha subunit: narG (SAI7S6_1017760); nitrate reductase / nitrite oxidoreductase, beta subunit: narH (SAI7S6_1017750); nitrate reductase gamma subunit: narI (SAI7S6_1017730). Alternatively: Nitrate + Hydroquinone <=> Nitrite + Quinone + H2O (R09497, EC 1.7.5.1). Catalysed by nitrate reductase / nitrite oxidoreductase, alpha subunit: narG; nitrate reductase / nitrite oxidoreductase, beta subunit: narH; nitrate reductase gamma subunit: narI.
2. Nitrite <=> Ammonia. Ammonia + 3 NAD+ + 2 H2O <=> Nitrite + 3 NADH + 3 H+ (R00787, EC 1.7.1.4). Catalysed by nitrite reductase [NAD(P)H] large subunit: nasD (SAI7S6_1017780).

Acylglycerol degradation (module M00098, partly present):
1. Triacylglycerol <=> 1,2-Diacyl-sn-glycerol. Triacylglycerol + H2O <=> 1,2-Diacyl-sn-glycerol + Fatty acid (R02250, EC 3.1.1.3). Catalysed by triacylglycerol lipase: lip2 (SAI7S6_1002460), SAI7S6_1020030.
2. 1,2-Diacyl-sn-glycerol <=> 1-Acylglycerol. 1,2-Diacyl-sn-glycerol + H2O <=> 1-Acylglycerol + Fatty acid (R02687, EC 3.1.1.3). Catalysed by triacylglycerol lipase: lip2, SAI7S6_1020030.
3. 1-Acylglycerol <=> Glycerol. Reaction R01351. No gene is listed for this step.

Galactose degradation, Leloir pathway, galactose => alpha-D-glucose-1P (module M00632, partly present):
1. D-Galactose <=> alpha-D-Galactose (R10619, EC 5.1.3.3). Catalysed by aldose 1-epimerase: SAI7S6_1017310.
2. alpha-D-Galactose <=> alpha-D-Galactose 1-phosphate. Reaction R01092. No gene is listed for this step.
3. alpha-D-Galactose 1-phosphate + UDP-glucose <=> UDP-alpha-D-galactose + D-Glucose 1-phosphate. Reaction R00955. No gene is listed for this step.
4. UDP-alpha-D-galactose <=> UDP-glucose. UDP-glucose <=> UDP-alpha-D-galactose (R00291, EC 5.1.3.2). Catalysed by UDP-glucose 4-epimerase: SAI7S6_1000830.

Further reactions:
- Acetoacetyl-[acp] <=> (3R)-3-Hydroxybutanoyl-[acyl-carrier protein]. (3R)-3-Hydroxybutanoyl-[acyl-carrier protein] + NADP+ <=> Acetoacetyl-[acp] + NADPH + H+ (R04533, EC 1.1.1.100). Catalysed by 3-oxoacyl-[acyl-carrier protein] reductase: fabG, SAI7S6_1009210.
- But-2-enoyl-[acyl-carrier protein] <=> Butyryl-[acp]. Butyryl-[acp] + NAD+ <=> But-2-enoyl-[acyl-carrier protein] + NADH + H+ (R04429, EC 1.3.1.9). Catalysed by enoyl-[acyl-carrier protein] reductase I: fabI.
- But-2-enoyl-[acyl-carrier protein] <=> Butyryl-[acp]. Butyryl-[acp] + NADP+ <=> But-2-enoyl-[acyl-carrier protein] + NADPH + H+ (R04430, EC 1.3.1.10). Catalysed by enoyl-[acyl-carrier protein] reductase I: fabI.
- Butyryl-[acp] + Malonyl-[acyl-carrier protein] <=> 3-Oxohexanoyl-[acp]. Butyryl-[acp] + Malonyl-[acyl-carrier protein] <=> 3-Oxohexanoyl-[acp] + CO2 + Acyl-carrier protein (R04952, EC 2.3.1.179). Catalysed by 3-oxoacyl-[acyl-carrier-protein] synthase II: fabF.
- 3-Oxohexanoyl-[acp] <=> (3R)-3-Hydroxyhexanoyl-[acyl-carrier protein]. (3R)-3-Hydroxyhexanoyl-[acyl-carrier protein] + NADP+ <=> 3-Oxohexanoyl-[acp] + NADPH + H+ (R04953, EC 1.1.1.100). Catalysed by 3-oxoacyl-[acyl-carrier protein] reductase: fabG, SAI7S6_1009210.
- trans-Hex-2-enoyl-[acp] <=> Hexanoyl-[acp]. Hexanoyl-[acp] + NAD+ <=> trans-Hex-2-enoyl-[acp] + NADH + H+ (R04955, EC 1.3.1.9). Catalysed by enoyl-[acyl-carrier protein] reductase I: fabI.
- trans-Hex-2-enoyl-[acp] <=> Hexanoyl-[acp]. Hexanoyl-[acp] + NADP+ <=> trans-Hex-2-enoyl-[acp] + NADPH + H+ (R04956, EC 1.3.1.10). Catalysed by enoyl-[acyl-carrier protein] reductase I: fabI.
- Hexanoyl-[acp] + Malonyl-[acyl-carrier protein] <=> 3-Oxooctanoyl-[acp]. Hexanoyl-[acp] + Malonyl-[acyl-carrier protein] <=> 3-Oxooctanoyl-[acp] + CO2 + Acyl-carrier protein (R04957, EC 2.3.1.179). Catalysed by 3-oxoacyl-[acyl-carrier-protein] synthase II: fabF.
- 3-Oxooctanoyl-[acp] <=> (3R)-3-Hydroxyoctanoyl-[acyl-carrier protein]. (3R)-3-Hydroxyoctanoyl-[acyl-carrier protein] + NADP+ <=> 3-Oxooctanoyl-[acp] + NADPH + H+ (R04536, EC 1.1.1.100). Catalysed by 3-oxoacyl-[acyl-carrier protein] reductase: fabG, SAI7S6_1009210.
- trans-Oct-2-enoyl-[acp] <=> Octanoyl-[acp]. Octanoyl-[acp] + NAD+ <=> trans-Oct-2-enoyl-[acp] + NADH + H+ (R04958, EC 1.3.1.9). Catalysed by enoyl-[acyl-carrier protein] reductase I: fabI.
- trans-Oct-2-enoyl-[acp] <=> Octanoyl-[acp]. Octanoyl-[acp] + NADP+ <=> trans-Oct-2-enoyl-[acp] + NADPH + H+ (R04959, EC 1.3.1.10). Catalysed by enoyl-[acyl-carrier protein] reductase I: fabI.
- Octanoyl-[acp] + Malonyl-[acyl-carrier protein] <=> 3-Oxodecanoyl-[acp]. Octanoyl-[acp] + Malonyl-[acyl-carrier protein] <=> 3-Oxodecanoyl-[acp] + CO2 + Acyl-carrier protein (R04960, EC 2.3.1.179). Catalysed by 3-oxoacyl-[acyl-carrier-protein] synthase II: fabF.
- 3-Oxodecanoyl-[acp] <=> (3R)-3-Hydroxydecanoyl-[acyl-carrier protein]. (3R)-3-Hydroxydecanoyl-[acyl-carrier protein] + NADP+ <=> 3-Oxodecanoyl-[acp] + NADPH (R04534, EC 1.1.1.100). Catalysed by 3-oxoacyl-[acyl-carrier protein] reductase: fabG, SAI7S6_1009210.
- trans-Dec-2-enoyl-[acp] <=> Decanoyl-[acp]. Decanoyl-[acp] + NAD+ <=> trans-Dec-2-enoyl-[acp] + NADH + H+ (R04961, EC 1.3.1.9). Catalysed by enoyl-[acyl-carrier protein] reductase I: fabI.
- trans-Dec-2-enoyl-[acp] <=> Decanoyl-[acp]. Decanoyl-[acp] + NADP+ <=> trans-Dec-2-enoyl-[acp] + NADPH + H+ (R04962, EC 1.3.1.10). Catalysed by enoyl-[acyl-carrier protein] reductase I: fabI.
- Decanoyl-[acp] + Malonyl-[acyl-carrier protein] <=> 3-Oxododecanoyl-[acp]. Decanoyl-[acp] + Malonyl-[acyl-carrier protein] <=> 3-Oxododecanoyl-[acp] + CO2 + Acyl-carrier protein (R04963, EC 2.3.1.179). Catalysed by 3-oxoacyl-[acyl-carrier-protein] synthase II: fabF.
- 3-Oxododecanoyl-[acp] <=> (3R)-3-Hydroxydodecanoyl-[acyl-carrier protein]. (3R)-3-Hydroxydodecanoyl-[acyl-carrier protein] + NADP+ <=> 3-Oxododecanoyl-[acp] + NADPH + H+ (R04964, EC 1.1.1.100). Catalysed by 3-oxoacyl-[acyl-carrier protein] reductase: fabG, SAI7S6_1009210.
- trans-Dodec-2-enoyl-[acp] <=> Dodecanoyl-[acyl-carrier protein]. Dodecanoyl-[acyl-carrier protein] + NAD+ <=> trans-Dodec-2-enoyl-[acp] + NADH + H+ (R04724, EC 1.3.1.9). Catalysed by enoyl-[acyl-carrier protein] reductase I: fabI.
- trans-Dodec-2-enoyl-[acp] <=> Dodecanoyl-[acyl-carrier protein]. Dodecanoyl-[acyl-carrier protein] + NADP+ <=> trans-Dodec-2-enoyl-[acp] + NADPH + H+ (R04725, EC 1.3.1.10). Catalysed by enoyl-[acyl-carrier protein] reductase I: fabI.
- Dodecanoyl-[acyl-carrier protein] + Malonyl-[acyl-carrier protein] <=> 3-Oxotetradecanoyl-[acp]. Dodecanoyl-[acyl-carrier protein] + Malonyl-[acyl-carrier protein] <=> 3-Oxotetradecanoyl-[acp] + CO2 + Acyl-carrier protein (R04726, EC 2.3.1.179). Catalysed by 3-oxoacyl-[acyl-carrier-protein] synthase II: fabF.
- 3-Oxotetradecanoyl-[acp] <=> (3R)-3-Hydroxytetradecanoyl-[acyl-carrier protein]. (3R)-3-Hydroxytetradecanoyl-[acyl-carrier protein] + NADP+ <=> 3-Oxotetradecanoyl-[acp] + NADPH + H+ (R04566, EC 1.1.1.100). Catalysed by 3-oxoacyl-[acyl-carrier protein] reductase: fabG, SAI7S6_1009210.
- trans-Tetradec-2-enoyl-[acp] <=> Tetradecanoyl-[acp]. Tetradecanoyl-[acp] + NAD+ <=> trans-Tetradec-2-enoyl-[acp] + NADH + H+ (R04966, EC 1.3.1.9). Catalysed by enoyl-[acyl-carrier protein] reductase I: fabI.
- trans-Tetradec-2-enoyl-[acp] <=> Tetradecanoyl-[acp]. Tetradecanoyl-[acp] + NADP+ <=> trans-Tetradec-2-enoyl-[acp] + NADPH + H+ (R04967, EC 1.3.1.10). Catalysed by enoyl-[acyl-carrier protein] reductase I: fabI.
- Tetradecanoyl-[acp] + Malonyl-[acyl-carrier protein] <=> 3-Oxohexadecanoyl-[acp]. Tetradecanoyl-[acp] + Malonyl-[acyl-carrier protein] <=> 3-Oxohexadecanoyl-[acp] + CO2 + Acyl-carrier protein (R04968, EC 2.3.1.179). Catalysed by 3-oxoacyl-[acyl-carrier-protein] synthase II: fabF.
- 3-Oxohexadecanoyl-[acp] <=> (3R)-3-Hydroxypalmitoyl-[acyl-carrier protein]. (3R)-3-Hydroxypalmitoyl-[acyl-carrier protein] + NADP+ <=> 3-Oxohexadecanoyl-[acp] + NADPH + H+ (R04543, EC 1.1.1.100). Catalysed by 3-oxoacyl-[acyl-carrier protein] reductase: fabG, SAI7S6_1009210.
- trans-Hexadec-2-enoyl-[acp] <=> Hexadecanoyl-[acp]. Hexadecanoyl-[acp] + NAD+ <=> trans-Hexadec-2-enoyl-[acp] + NADH + H+ (R04969, EC 1.3.1.9). Catalysed by enoyl-[acyl-carrier protein] reductase I: fabI.
- trans-Hexadec-2-enoyl-[acp] <=> Hexadecanoyl-[acp]. Hexadecanoyl-[acp] + NADP+ <=> trans-Hexadec-2-enoyl-[acp] + NADPH + H+ (R04970, EC 1.3.1.10). Catalysed by enoyl-[acyl-carrier protein] reductase I: fabI.
- (S)-3-Hydroxyhexadecanoyl-CoA <=> 3-Oxopalmitoyl-CoA. (S)-3-Hydroxyhexadecanoyl-CoA + NAD+ <=> 3-Oxopalmitoyl-CoA + NADH + H+ (R04737, EC 1.1.1.35). Catalysed by 3-hydroxyacyl-CoA dehydrogenase: SAI7S6_1001770.
- 3-Oxopalmitoyl-CoA <=> Tetradecanoyl-CoA + Acetyl-CoA. Tetradecanoyl-CoA + Acetyl-CoA <=> CoA + 3-Oxopalmitoyl-CoA (R03991, EC 2.3.1.16). Catalysed by acetyl-CoA acyltransferase: SAI7S6_1001760.
